De Novo Triacylglycerol Biosynthesis TG(14:0/22:5(7Z,10Z,13Z,16Z,19Z)/20:5(5Z,8Z,11Z,14Z,17Z)) (PW133892)

Organism: Mus musculus
Category: Metabolic
Propagated by homology from PW017768

Description:
A triglyceride (TG, triacylglycerol, TAG, or triacylglyceride) is an ester derived from glycerol and three fatty acids. Triglycerides are the main constituents of body fat in humans and other animals, as well as vegetable fat. They are also present in the blood to enable the bidirectional transference of adipose fat and blood glucose from the liver, and are a major component of human skin oils. (Wikipedia) De novo biosynthesis of triglycerides is also known as the phosphatidic acid pathway, and it is mainly associated with the liver and adipose tissue. All membrane-localized enzymes are coloured dark green in the image. First, dihydroxyacetone phosphate (or glycerone phosphate) from glycolysis is used by the cytosolic enzyme glycerol-3-phosphate dehydrogenase [NAD(+)] to synthesize sn-glycerol 3-phosphate. Second, the mitochondrial outer membrane enzyme glycerol-3-phosphate acyltransferase esterifies an acyl-group to the sn-1 position of sn-glycerol 3-phosphate to form 1-acyl-sn-glycerol 3-phosphate (lysophosphatidic acid or LPA). The next three steps are localized to the endoplasmic reticulum membrane. The enzyme 1-acyl-sn-glycerol-3-phosphate acyltransferase converts LPA into phosphatidic acid (1,2-diacyl-sn-glycerol 3-phosphate) by esterifying an acyl-group to the sn-2 position of the glycerol backbone. Next, magnesium-dependent phosphatidate phosphatase catalyzes the conversion of phosphatidic acid into diacylglycerol. Last, the enzyme diacylglycerol O-acyltransferase synthesizes triacylglycerol from diacylglycerol and a fatty acyl-CoA.

Proteins:
Glycerol-3-phosphate dehydrogenase [NAD(+)], cytoplasmic (Gpd1, P13707)

Metabolites:
Clupanodonoyl-CoA; Coenzyme A; DG(14:0/22:5(7Z,10Z,13Z,16Z,19Z)/0:0); Dihydroxyacetone phosphate; Eicosapentaenoyl-CoA; Glycerol 3-phosphate; Hydrogen Ion; LysoPA(14:0/0:0); NAD; NADH; PA(14:0/22:5(7Z,10Z,13Z,16Z,19Z)); Phosphate; Tetradecanoyl-CoA ; TG(14:0/22:5(7Z,10Z,13Z,16Z,19Z)/20:5(5Z,8Z,11Z,14Z,17Z)); Water

Reactions among these elements:
1. Dihydroxyacetone phosphate + NADH => Glycerol 3-phosphate + NAD; catalyst: Glycerol-3-phosphate dehydrogenase [NAD(+)], cytoplasmic (Gpd1)
2. Tetradecanoyl-CoA  + Glycerol 3-phosphate => Coenzyme A + LysoPA(14:0/0:0); catalyst: Glycerol-3-phosphate acyltransferase (Gpam), glycerol-3-phosphate acyltransferase
3. LysoPA(14:0/0:0) + Clupanodonoyl-CoA => Coenzyme A + PA(14:0/22:5(7Z,10Z,13Z,16Z,19Z)); catalyst: 1-Acyl-sn-glycerol-3-phosphate acyltransferase (Agpat2)
4. PA(14:0/22:5(7Z,10Z,13Z,16Z,19Z)) + Water => DG(14:0/22:5(7Z,10Z,13Z,16Z,19Z)/0:0) + Phosphate; catalyst: Phosphatidate phosphatase (Lpin1)
5. DG(14:0/22:5(7Z,10Z,13Z,16Z,19Z)/0:0) + Eicosapentaenoyl-CoA => TG(14:0/22:5(7Z,10Z,13Z,16Z,19Z)/20:5(5Z,8Z,11Z,14Z,17Z)) + Coenzyme A; catalyst: Diacylglycerol O-acyltransferase